Fischerella-sp-NIES-3754 (paromita98/RECONSTRUCTION-OF-GENOME-SCALE-METABOLIC-MODEL): flexixanthin biosynthesis
Organism: an organism or community that the file does not name
13 reactions and 3 genes.

1. carotenoid beta-end group lyase (decyclizing) (rxn03646_c0), EC 5.5.1.19
   Lycopene → gamma-Carotene  (cytosol)
   Genes: NZ_AP017305_1_2376019_2374625 or NZ_AP017305_1_68686_66575

2. lycopene hydro-lyase (1-hydroxy-1,2-dihydrolycopene-forming) (rxn07347_c0), EC 4.2.1.131
   H2O + gamma-Carotene → 1'-Hydroxy-gamma-carotene  (cytosol)
   Genes: NZ_AP017305_1_1530262_1531044

3. carotenoid beta-end group lyase (decyclizing) (rxn11574_c0), EC 5.5.1.19
   gamma-Carotene → beta-Carotene  (cytosol)
   Genes: NZ_AP017305_1_2376019_2374625 or NZ_AP017305_1_68686_66575

4. carotenoid beta-end group lyase (decyclizing) (rxn04771_c0), EC 5.5.1.19
   delta-Carotene → alpha-Carotene  (cytosol)
   Genes: NZ_AP017305_1_2376019_2374625 or NZ_AP017305_1_68686_66575

5. lycopene hydro-lyase (1-hydroxy-1,2-dihydrolycopene-forming) (rxn07350_c0), EC 4.2.1.131
   H2O + Lycopene → Rhodopin  (cytosol)
   Genes: NZ_AP017305_1_1530262_1531044

6. lycopene hydro-lyase (1-hydroxy-1,2-dihydrolycopene-forming) (rxn07353_c0), EC 4.2.1.131
   H2O + Anhydrorhodovibrin ⇌ Rhodovibrin  (cytosol)
   Genes: NZ_AP017305_1_1530262_1531044

7. lycopene hydro-lyase (1-hydroxy-1,2-dihydrolycopene-forming) (rxn07359_c0), EC 4.2.1.131
   H2O + 3,4-Dihydroanhydrorhodovibrin ⇌ 3',4'-Dihydrorhodovibrin  (cytosol)
   Genes: NZ_AP017305_1_1530262_1531044

8. lycopene hydro-lyase (1-hydroxy-1,2-dihydrolycopene-forming) (rxn07363_c0), EC 4.2.1.131
   H2O + Neurosporene → Chloroxanthin  (cytosol)
   Genes: NZ_AP017305_1_1530262_1531044

9. lycopene hydro-lyase (1-hydroxy-1,2-dihydrolycopene-forming) (rxn07367_c0), EC 4.2.1.131
   H2O + Spheroidene ⇌ Hydroxyspheroidene  (cytosol)
   Genes: NZ_AP017305_1_1530262_1531044

10. lycopene hydro-lyase (1-hydroxy-1,2-dihydrolycopene-forming) (rxn07370_c0), EC 4.2.1.131
   H2O + Spheroidenone ⇌ Hydroxyspheroidenone  (cytosol)
   Genes: NZ_AP017305_1_1530262_1531044

11. lycopene hydro-lyase (1-hydroxy-1,2-dihydrolycopene-forming) (rxn07374_c0), EC 4.2.1.131
   H2O + Chlorobactene → Hydroxychlorobactene  (cytosol)
   Genes: NZ_AP017305_1_1530262_1531044

12. carotenoid beta-end group lyase (decyclizing) (rxn11625_c0), EC 5.5.1.19
   Neurosporene → beta-Zeacarotene  (cytosol)
   Genes: NZ_AP017305_1_2376019_2374625 or NZ_AP017305_1_68686_66575

13. carotenoid beta-end group lyase (decyclizing) (rxn07646_c0), EC 5.5.1.19
   beta-Zeacarotene → 7,8-Dihydro-beta-carotene  (cytosol)
   Genes: NZ_AP017305_1_2376019_2374625 or NZ_AP017305_1_68686_66575